SRR9274656.asm1 (Gibbons-Lab/2021_microbiome_course_data): Transport, extracellular
Organism: an organism or community that the file does not name
41 reactions and 29 genes.
The model file names no subsystems; reactions are grouped by the subsystem or pathway that their identifiers have in BiGG, VMH, KEGG or MetaCyc, so a group may be only a fragment of its pathway.

1. L arabinitol transport via passive diffusion
   L Arabinitol [extracellular space] ⇌ L Arabinitol [cytosol]
   MetaNetX MNXR95190

2. Acetaldehyde reversible transport
   Acetaldehyde [extracellular space] ⇌ Acetaldehyde [cytosol]
   Genes: none (spontaneous)
   MetaNetX MNXR95212

3. Transport of N-Acetyl-L-Glutamate, Diffusion
   N-Acetyl-L-glutamate [cytosol] ⇌ N-Acetyl-L-glutamate [extracellular space]

4. L alanine reversible transport via proton symport
   L-Alanine [extracellular space] + H+ [extracellular space] → L-Alanine [cytosol] + H+ [cytosol]
   Genes: k141_19_48
   Rhea 29443, 29444; MetaNetX MNXR95704

5. Alanine-Sodium symporter
   L-Alanine [extracellular space] + Sodium [extracellular space] → L-Alanine [cytosol] + Sodium [cytosol]
   Genes: k141_19_48 or k141_25_43 or k141_30_458 or k141_34_194
   Rhea 29283, 29284; MetaNetX MNXR95692

6. L arganine reversible transport via proton symport
   L-Arginine [extracellular space] + H+ [extracellular space] → L-Arginine [cytosol] + H+ [cytosol]
   Genes: k141_25_43
   MetaNetX MNXR95953

7. ARGtiDF
   L-Arginine [extracellular space] ⇌ L-Arginine [cytosol]
   Genes: k141_25_43
   Rhea 32143, 32144; MetaNetX MNXR95951

8. L-asparagine transport in via sodium symport
   L-Asparagine [extracellular space] + Sodium [extracellular space] → L-Asparagine [cytosol] + Sodium [cytosol]
   Genes: k141_30_458
   MetaNetX MNXR96057

9. Benzoate transport (diffusion)
   Benzoate [extracellular space] ⇌ Benzoate [cytosol]
   Genes: none (spontaneous)
   Rhea 32811, 32812; MetaNetX MNXR96370

10. CAATPS
   ATP [cytosol] + 2 Calcium [cytosol] + H2O [cytosol] → ADP [cytosol] + 2 Calcium [extracellular space] + H+ [extracellular space] + Phosphate [cytosol]
   Genes: k141_30_230
   MetaNetX MNXR96438

11. CO2 transporter via diffusion
   CO2 [extracellular space] ⇌ CO2 [cytosol]
   Genes: k141_13_194 (can also be spontaneous)
   MetaNetX MNXR96810

12. Deoxyribose transport via ABC system
   ATP [cytosol] + Deoxyribose [extracellular space] + H2O [cytosol] → ADP [cytosol] + Deoxyribose [cytosol] + H+ [cytosol] + Phosphate [cytosol]
   Genes: k141_13_59 and k141_43_2
   MetaNetX MNXR97782

13. Iron  II  transport
   Fe2+ [extracellular space] → Fe2+ [cytosol]
   Genes: k141_19_43 or k141_30_340 or k141_30_75 or k141_36_256
   Rhea 28486, 28487; MetaNetX MNXR99505

14. Glycoaldehydye reversible transport
   Glycolaldehyde [extracellular space] ⇌ Glycolaldehyde [cytosol]
   MetaNetX MNXR100061

15. D-glucose transport in via proton symport
   D-Glucose [extracellular space] + H+ [extracellular space] → D-Glucose [cytosol] + H+ [cytosol]
   Genes: k141_34_18 or k141_41_164
   MetaNetX MNXR100238

16. Glyceraldehyde facilitated diffusion
   D-Glyceraldehyde [extracellular space] ⇌ D-Glyceraldehyde [cytosol]
   Genes: k141_13_194
   MetaNetX MNXR100311

17. Glycolate transport via diffusion
   Glycolate [extracellular space] ⇌ Glycolate [cytosol]
   Rhea 29447, 29448; MetaNetX MNXR100333

18. Glycerol transport via channel
   Glycerol [cytosol] ⇌ Glycerol [extracellular space]
   Genes: k141_13_194
   Rhea 29675, 29676; MetaNetX MNXR100343

19. Glycine reversible transport via proton symport
   Glycine [extracellular space] + H+ [extracellular space] → Glycine [cytosol] + H+ [cytosol]
   Genes: k141_19_48
   Rhea 28899, 28900; MetaNetX MNXR100368

20. Glycine transport via sodium symport
   Glycine [extracellular space] + Sodium [extracellular space] → Glycine [cytosol] + Sodium [cytosol]
   Genes: k141_30_458 or k141_34_194
   MetaNetX MNXR100351

21. Guanine transport
   Guanine [extracellular space] ⇌ Guanine [cytosol]
   Genes: k141_28_200
   MetaNetX MNXR100465

22. H2O transport via diffusion
   H2O [extracellular space] ⇌ H2O [cytosol]
   Genes: k141_13_194 or k141_28_515 or k141_41_164 (can also be spontaneous)
   Rhea 29667, 29668; MetaNetX MNXR98641

23. Potassium reversible transport  via proton symport
   H+ [extracellular space] + Potassium [extracellular space] → H+ [cytosol] + Potassium [cytosol]
   Genes: k141_36_153 or (k141_20_214 and k141_36_153)
   Rhea 28490, 28491; MetaNetX MNXR100951

24. LYStiDF
   L-Lysine [extracellular space] ⇌ L-Lysine [cytosol]
   Genes: k141_25_43
   MetaNetX MNXR101269

25. D mannose transport in via proton symport
   H+ [extracellular space] + D-Mannose [extracellular space] → H+ [cytosol] + D-Mannose [cytosol]
   Genes: k141_6_70
   MetaNetX MNXR101403

26. Sodium transport (uniport)
   Sodium [extracellular space] → Sodium [cytosol]
   Genes: k141_28_515 or k141_41_164
   Rhea 34963, 34964; MetaNetX MNXR101804

27. Sodium proton antiporter  HNA is 11
   H+ [extracellular space] + Sodium [cytosol] → H+ [cytosol] + Sodium [extracellular space]
   Genes: k141_10_64 or k141_36_63 or k141_40_49 or k141_41_9
   Rhea 29419, 29420; MetaNetX MNXR101803

28. Nicotinamide acid uptake
   Nicotinamide [extracellular space] ⇌ Nicotinamide [cytosol]
   MetaNetX MNXR101918

29. Ammonia reversible transport
   Ammonium [extracellular space] ⇌ Ammonium [cytosol]
   Genes: k141_28_71
   Rhea 28747, 28748; MetaNetX MNXR101950

30. NO transport (diffusion)
   Nitric oxide [extracellular space] ⇌ Nitric oxide [cytosol]
   MetaNetX MNXR101998

31. Octadecenoate  n C181  transport in via uniport
   Octadecenoate (n-C18:1) [extracellular space] ⇌ Octadecenoate (n-C18:1) [cytosol]
   Rhea 33655, 33656; MetaNetX MNXR99110

32. Ornithine transport via diffusion
   Ornithine [extracellular space] ⇌ Ornithine [cytosol]
   Genes: k141_25_43
   MetaNetX MNXR102223

33. Phenylacetaldehyde transport  extracellular
   Phenylacetaldehyde [cytosol] ⇌ Phenylacetaldehyde [extracellular space]
   MetaNetX MNXR102312

34. Heme transport
   Protoheme [extracellular space] ⇌ Protoheme [cytosol]
   MetaNetX MNXR102625

35. Phosphate reversible transport via symport
   H+ [extracellular space] + Phosphate [extracellular space] → H+ [cytosol] + Phosphate [cytosol]
   Genes: k141_10_168
   Rhea 29939, 29940; MetaNetX MNXR102872

36. Spermidine transport in via proton antiport
   H+ [extracellular space] + Spermidine [cytosol] → H+ [cytosol] + Spermidine [extracellular space]
   Genes: k141_28_667
   Rhea 28735, 28736; MetaNetX MNXR104497

37. Succinate transport via proton symport
   H+ [extracellular space] + Succinate [extracellular space] → H+ [cytosol] + Succinate [cytosol]
   Genes: k141_35_107
   MetaNetX MNXR104622

38. Thymine reversible transport via facilated diffusion
   Thymine [extracellular space] ⇌ Thymine [cytosol]
   Genes: k141_28_200
   MetaNetX MNXR104853

39. Uracil transport via facilated diffusion
   Uracil [extracellular space] ⇌ Uracil [cytosol]
   Genes: k141_28_200
   Rhea 27318, 27319; MetaNetX MNXR105147

40. Urea transport via facilitate diffusion
   Urea [extracellular space] ⇌ Urea [cytosol]
   Genes: k141_13_194 or k141_19_86 or k141_28_515 or k141_41_164
   Rhea 32799, 32800; MetaNetX MNXR105156

41. D xylose reversible transport
   D-Xylose [extracellular space] ⇌ D-Xylose [cytosol]
   Genes: k141_30_558
   MetaNetX MNXR105270

Genes: k141_19_48, k141_25_43, k141_30_458, k141_34_194, k141_30_230, k141_13_194, k141_13_59, k141_43_2, k141_19_43, k141_30_340, k141_30_75, k141_36_256, k141_34_18, k141_41_164, k141_28_200, k141_28_515, k141_36_153, k141_20_214, k141_6_70, k141_10_64, k141_36_63, k141_40_49, k141_41_9, k141_28_71, k141_10_168, k141_28_667, k141_35_107, k141_19_86, k141_30_558